Cardiolipin Biosynthesis CL(i-16:0/17:0/i-22:0/i-22:0) (SMP0238007)

Organism: Homo sapiens
Category: Metabolite Pathway / Metabolic

Summary
Cardiolipin (CL) is an important component of the inner mitochondrial membrane where it constitutes about 20% of the total lipid composition. It is essential for the optimal function of numerous enzymes that are involved in mitochondrial energy metabolism (Wikipedia). Cardiolipin biosynthesis occurs mainly in the mitochondria, but there also exists an alternative synthesis route for CDP-diacylglycerol that takes place in the endoplasmic reticulum. This second route may supplement this pathway. All membrane-localized enzymes are coloured dark green in the image. First, dihydroxyacetone phosphate (or glycerone phosphate) from glycolysis is used by the cytosolic enzyme glycerol-3-phosphate dehydrogenase [NAD(+)] to synthesize sn-glycerol 3-phosphate. Second, the mitochondrial outer membrane enzyme glycerol-3-phosphate acyltransferase esterifies an acyl-group to the sn-1 position of sn-glycerol 3-phosphate to form 1-acyl-sn-glycerol 3-phosphate (lysophosphatidic acid or LPA). Third, the enzyme 1-acyl-sn-glycerol-3-phosphate acyltransferase converts LPA into phosphatidic acid (PA or 1,2-diacyl-sn-glycerol 3-phosphate) by esterifying an acyl-group to the sn-2 position of the glycerol backbone. PA is then transferred to the inner mitochondrial membrane to continue cardiolipin synthesis. Fourth, magnesium-dependent phosphatidate cytidylyltransferase catalyzes the conversion of PA into CDP-diacylglycerol. Fifth, CDP-diacylglycerol--glycerol-3-phosphate 3-phosphatidyltransferase synthesizes phosphatidylglycerophosphate (PGP). Sixth, phosphatidylglycerophosphatase and protein-tyrosine phosphatase dephosphorylates PGP to form phosphatidylglycerol (PG). Last, cardiolipin synthase catalyzes the synthesis of cardiolipin by transferring a phosphatidyl group from a second CDP-diacylglycerol to PG. It requires a divalent metal cation cofactor.

Reactions among these elements
1. Dihydroxyacetone phosphate + NADH => Glycerol 3-phosphate + NAD; catalyst: Glycerol-3-phosphate dehydrogenase [NAD(+)], cytoplasmic (GPD1)

Proteins
Glycerol-3-phosphate dehydrogenase [NAD(+)], cytoplasmic (GPD1, P21695); 1-Acyl-sn-glycerol-3-phosphate acyltransferase epsilon (AGPAT5, Q9NUQ2); Phosphatidate cytidylyltransferase 2 (CDS2, O95674); CDP-diacylglycerol--glycerol-3-phosphate 3-phosphatidyltransferase, mitochondrial (PGS1, Q32NB8); Phosphatidylglycerophosphatase and protein-tyrosine phosphatase 1 (PTPMT1, Q8WUK0); Cardiolipin synthase (CRLS1, Q9UJA2); Glycerol-3-phosphate acyltransferase

Genes in the diagram
GPAM

Metabolites
CDP-DG(i-22:0/i-22:0); Coenzyme A; Cytidine monophosphate; Cytidine triphosphate; Dihydroxyacetone phosphate; Glycerol 3-phosphate; Heptadecanoyl-CoA; Hydrogen Ion; Isohexadecanoyl-CoA; NAD; NADH; PG(16:0/16:0); Phosphate; Pyrophosphate; Water

References
PMID 16678169, PMID 21173190, PMID 22409430, PMID 18238778, PMID 24549054, PMID 7772607, PMID 14702039, PMID 17974005